CoA synthesis in Campylobacter gracilis RM3268
Subsystem of AGORA 1.03 Campylobacter gracilis RM3268, a genome-scale metabolic model of Campylobacter gracilis RM3268. It holds 11 reactions and 10 genes.

reaction | equation | compartment | EC | gene rule | PMID
ACPS1: acyl-carrier protein synthase | apoprotein + CoA -> acyl carrier protein + H+ + adenosine 3,5-bismonophosphate(4-) | cytosol | 2.7.8.7 | g.2260.peg.922 | -
2DHPL: 2 dehydropantoate formaldehyde lyase 3 methyl 2 oxobutanoate forming | 2-Dehydropantoate <-> 3-methyl-2-oxobutanoate + formaldehyde | cytosol | - | g.2260.peg.1067 | -
MOHMT: 3-methyl-2-oxobutanoate hydroxymethyltransferase | 3-methyl-2-oxobutanoate + H2O + 5,10-Methylenetetrahydrofolate -> 2-Dehydropantoate + 5,6,7,8-Tetrahydrofolate | cytosol | 2.1.2.11 | 553220.3.peg.183 | -
DPRr: 2 dehydropantoate 2 reductase | 2-Dehydropantoate + H+ + NADPH <-> NADP+ + (R)-Pantoate | cytosol | - | g.2260.peg.233 | -
PANTS: pantothenate synthase | beta-alanine + ATP + (R)-Pantoate -> AMP + H+ + (R)-Pantothenate + Diphosphate | cytosol | 6.3.2.1 | 553220.3.peg.614 | -
PNTK: Pantothenate Kinase | ATP + (R)-Pantothenate -> D-4-Phosphopantothenate + ADP + H+ | cytosol | 2.7.1.33 | 553220.3.peg.1318 | -
PPNCL3: Phosphopantothenate-Cysteine Ligase | D-4-Phosphopantothenate + ATP + L-cysteine -> N-((R)-4-Phosphopantothenoyl)-L-cysteine + AMP + H+ + Diphosphate | cytosol | 6.3.2, 6.3.2.5 | 553220.3.peg.2588 | -
PPCDC: Phosphopantothenoylcysteine Decarboxylase | N-((R)-4-Phosphopantothenoyl)-L-cysteine + H+ -> CO2 + Pantetheine 4-phosphate | cytosol | 4.1.1.36 | 553220.3.peg.2588 | -
PTPAT: Phosphopantetheine Adenylyltransferase (Ec 2.7.7.3) | ATP + H+ + Pantetheine 4-phosphate -> Dephospho-CoA + Diphosphate | cytosol | - | 553220.3.peg.920 | -
DPCOAK: Dephospho Coenzyme A Kinase | ATP + Dephospho-CoA -> ADP + CoA + H+ | cytosol | 2.7.1.24 | 553220.3.peg.58 | -
r0671: (R)-4-Phosphopantothenate:L-Cysteine Ligase Ec:6.3.2.5 | D-4-Phosphopantothenate + CTP + L-cysteine -> N-((R)-4-Phosphopantothenoyl)-L-cysteine + CMP + H+ + Diphosphate | cytosol | - | g.2260.peg.1023 | -

Genes: g.2260.peg.1067, g.2260.peg.922, 553220.3.peg.58, g.2260.peg.233, 553220.3.peg.183, 553220.3.peg.614, 553220.3.peg.1318, 553220.3.peg.2588, 553220.3.peg.920, g.2260.peg.1023